KBase model GCF_000600005.1: Glyoxylate and dicarboxylate metabolism
Organism: Snodgrassella alvi wkB2
3 reactions and 6 genes.
The model file names no subsystems; reactions are grouped by the subsystem or pathway that their identifiers have in BiGG, VMH, KEGG or MetaCyc, so a group may be only a fragment of its pathway.

reaction | equation | compartment | EC | gene rule | PMID
hydrogen-peroxide:hydrogen-peroxide oxidoreductase | 2 H2O2 -> 2 H2O + O2 | cytosol | 1.11.1.21, 1.11.1.6 | SALWKB2_RS07175 | -
Formate:NAD+ oxidoreductase | NAD + Formate -> NADH + CO2 | cytosol | 1.17.1.9, 1.2.1.2 | fdnG [SALWKB2_RS03160] or SALWKB2_RS03170 or fdxH [SALWKB2_RS03165] or fdhD [SALWKB2_RS03175] | -
2-Phosphoglycolate phosphohydrolase | H2O + 2-Phosphoglycolate -> Phosphate + Glycolate | cytosol | 3.1.3.18 | SALWKB2_RS04015 | -